Aminoacyl-tRNA biosynthesis - Pseudomonas aeruginosa NCGM 1900
KEGG pathway paeb00970
Organism: Pseudomonas aeruginosa NCGM 1900 (Prokaryotes > Bacteria > other Gammaproteobacteria > Pseudomonas)
Genes are placed on KEGG's reference pathway by orthology. The organism may not use every step.
Class: Genetic Information Processing > Translation

## Reactions
L-Tyrosine => L-Tyrosyl-tRNA(Tyr). ATP + L-Tyrosine + tRNA(Tyr) <=> AMP + Diphosphate + L-Tyrosyl-tRNA(Tyr) (R02918, EC 6.1.1.1). Catalysed by tyrosyl-tRNA synthetase: tyrZ (NCGM1900_0668), tyrS (NCGM1900_0820).
L-Alanine => L-Alanyl-tRNA. ATP + L-Alanine + tRNA(Ala) <=> AMP + Diphosphate + L-Alanyl-tRNA (R03038, EC 6.1.1.7). Catalysed by alanyl-tRNA synthetase: alaS (NCGM1900_1819).
L-Arginine => L-Arginyl-tRNA(Arg). ATP + L-Arginine + tRNA(Arg) <=> AMP + Diphosphate + L-Arginyl-tRNA(Arg) (R03646, EC 6.1.1.19). Catalysed by arginyl-tRNA synthetase: argS (NCGM1900_5806).
L-Asparaginyl-tRNA(Asn) => L-Aspartyl-tRNA(Asn). L-Asparaginyl-tRNA(Asn) + L-Glutamate + Orthophosphate + ADP <=> L-Aspartyl-tRNA(Asn) + L-Glutamine + ATP + H2O (R04212, EC 6.3.5.6). Catalysed by aspartyl-tRNA(Asn)/glutamyl-tRNA(Gln) amidotransferase subunit A: gatA (NCGM1900_2315); aspartyl-tRNA(Asn)/glutamyl-tRNA(Gln) amidotransferase subunit B: gatB (NCGM1900_2316); aspartyl-tRNA(Asn)/glutamyl-tRNA(Gln) amidotransferase subunit C: gatC (NCGM1900_2314).
L-Cysteine => L-Cysteinyl-tRNA(Cys). ATP + L-Cysteine + tRNA(Cys) <=> AMP + Diphosphate + L-Cysteinyl-tRNA(Cys) (R03650, EC 6.1.1.16). Catalysed by cysteinyl-tRNA synthetase: cysS (NCGM1900_4766).
L-Glutamine => Glutaminyl-tRNA. ATP + L-Glutamine + tRNA(Gln) <=> AMP + Diphosphate + Glutaminyl-tRNA (R03652, EC 6.1.1.18). Catalysed by glutaminyl-tRNA synthetase: glnS (NCGM1900_4767).
Glutaminyl-tRNA => L-Glutamyl-tRNA(Gln). Glutaminyl-tRNA + L-Glutamate + Orthophosphate + ADP <=> L-Glutamyl-tRNA(Gln) + L-Glutamine + ATP + H2O (R03905, EC 6.3.5.7). Catalysed by aspartyl-tRNA(Asn)/glutamyl-tRNA(Gln) amidotransferase subunit A: gatA; aspartyl-tRNA(Asn)/glutamyl-tRNA(Gln) amidotransferase subunit B: gatB; aspartyl-tRNA(Asn)/glutamyl-tRNA(Gln) amidotransferase subunit C: gatC.
Glycine => Glycyl-tRNA(Gly). ATP + Glycine + tRNA(Gly) <=> AMP + Diphosphate + Glycyl-tRNA(Gly) (R03654, EC 6.1.1.14). Catalysed by glycyl-tRNA synthetase beta chain: glyS (NCGM1900_0008).
L-Histidine => L-Histidyl-tRNA(His). ATP + L-Histidine + tRNA(His) <=> AMP + Diphosphate + L-Histidyl-tRNA(His) (R03655, EC 6.1.1.21). Catalysed by histidyl-tRNA synthetase: hisS (NCGM1900_1175).
L-Isoleucine => L-Isoleucyl-tRNA(Ile). ATP + L-Isoleucine + tRNA(Ile) <=> AMP + Diphosphate + L-Isoleucyl-tRNA(Ile) (R03656, EC 6.1.1.5). Catalysed by isoleucyl-tRNA synthetase: ileS (NCGM1900_2398).
L-Leucine => L-Leucyl-tRNA. ATP + L-Leucine + tRNA(Leu) <=> AMP + Diphosphate + L-Leucyl-tRNA (R03657, EC 6.1.1.4). Catalysed by leucyl-tRNA synthetase: leuS (NCGM1900_0975).
L-Lysine => L-Lysyl-tRNA. ATP + L-Lysine + tRNA(Lys) <=> AMP + Diphosphate + L-Lysyl-tRNA (R03658, EC 6.1.1.6). Catalysed by lysyl-tRNA synthetase, class II: lysS (NCGM1900_2576).
L-Methionine => L-Methionyl-tRNA. ATP + L-Methionine + tRNA(Met) <=> AMP + Diphosphate + L-Methionyl-tRNA (R03659, EC 6.1.1.10). Catalysed by methionyl-tRNA synthetase: metG (NCGM1900_2786).
L-Methionyl-tRNA + 10-Formyltetrahydrofolate <=> Tetrahydrofolate + N-Formylmethionyl-tRNA (R03940, EC 2.1.2.9). Catalysed by methionyl-tRNA formyltransferase: fmt (NCGM1900_0016).
L-Phenylalanine => L-Phenylalanyl-tRNA(Phe). ATP + L-Phenylalanine + tRNA(Phe) <=> AMP + Diphosphate + L-Phenylalanyl-tRNA(Phe) (R03660, EC 6.1.1.20). Catalysed by phenylalanyl-tRNA synthetase alpha chain: pheS (NCGM1900_3745); phenylalanyl-tRNA synthetase beta chain: pheT (NCGM1900_3746).
L-Proline => L-Prolyl-tRNA(Pro). ATP + L-Proline + tRNA(Pro) <=> AMP + Diphosphate + L-Prolyl-tRNA(Pro) (R03661, EC 6.1.1.15). Catalysed by prolyl-tRNA synthetase: proS (NCGM1900_1759).
L-Serine => L-Seryl-tRNA(Ser). ATP + L-Serine + tRNA(Ser) <=> AMP + Diphosphate + L-Seryl-tRNA(Ser) (R03662, EC 6.1.1.11). Catalysed by seryl-tRNA synthetase: serS (NCGM1900_3902).
L-Threonine => L-Threonyl-tRNA(Thr). ATP + L-Threonine + tRNA(Thr) <=> AMP + Diphosphate + L-Threonyl-tRNA(Thr) (R03663, EC 6.1.1.3). Catalysed by threonyl-tRNA synthetase: thrS (NCGM1900_3741).
L-Tryptophan => L-Tryptophanyl-tRNA(Trp). ATP + L-Tryptophan + tRNA(Trp) <=> AMP + Diphosphate + L-Tryptophanyl-tRNA(Trp) (R03664, EC 6.1.1.2). Catalysed by tryptophanyl-tRNA synthetase: trpS (NCGM1900_2269).
L-Valine => L-Valyl-tRNA(Val). ATP + L-Valine + tRNA(Val) <=> AMP + Diphosphate + L-Valyl-tRNA(Val) (R03665, EC 6.1.1.9). Catalysed by valyl-tRNA synthetase: valS (NCGM1900_1141).
L-Aspartate => L-Aspartyl-tRNA(Asp). tRNA(Asp) + L-Aspartate + ATP <=> L-Aspartyl-tRNA(Asp) + Diphosphate + AMP (R05577, EC 6.1.1.12). Catalysed by aspartyl-tRNA synthetase: aspS (NCGM1900_1752).
L-Glutamate => L-Glutamyl-tRNA(Glu). tRNA(Glu) + L-Glutamate + ATP <=> L-Glutamyl-tRNA(Glu) + Diphosphate + AMP (R05578, EC 6.1.1.17). Catalysed by glutamyl-tRNA synthetase: gltX (NCGM1900_3161).
L-Serine => L-Seryl-tRNA(Sec). ATP + L-Serine + tRNA(Sec) <=> AMP + Diphosphate + L-Seryl-tRNA(Sec) (R08218, EC 6.1.1.11). Catalysed by seryl-tRNA synthetase: serS.
L-Seryl-tRNA(Sec) => L-Selenocysteinyl-tRNA(Sec). L-Seryl-tRNA(Sec) + Selenophosphoric acid <=> L-Selenocysteinyl-tRNA(Sec) + Orthophosphate (R08219, EC 2.9.1.1). Catalysed by L-seryl-tRNA(Ser) seleniumtransferase: selA (NCGM1900_5544).

## Other genes on the map
NCGM1900_0256: tRNA-Arg [K14219]
NCGM1900_1814: tRNA-Arg [K14219]
NCGM1900_1815: tRNA-Arg [K14219]
NCGM1900_3155: tRNA-Asn [K14220]
NCGM1900_3936: tRNA-Cys [K14222]
NCGM1900_3498: tRNA-Glu [K14224]
NCGM1900_5909: tRNA-Phe [K14231]
NCGM1900_0677: tRNA-Tyr [K14236]
